mixed acid fermentation in an organism or community that the file does not name
Subsystem of Generated by homology with MetaCyc database (JunGeng/Microbiota-D3), a genome-scale metabolic model of an organism or community that the file does not name. It holds 7 reactions and 9 genes.

- (S)-malate <-> fumarate + H2O in the system. fumarase;fumarate hydratase;fumarase C;fumarase A;fumarase B (EC 4.2.1.2), encoded by WP_012738294.1.
- acetyl-CoA + oxaloacetate + H2O -> citrate + CoA + H+ in the system. citrate synthase (EC 2.3.3.16, 2.3.3.1), encoded by WP_041687900.1 or WP_041689004.1 or WP_041689145.1.
- acetate + ATP <-> acetyl phosphate + ADP in the system. acetate kinase (EC 2.7.2.1), encoded by WP_022098628.1.
- acetyl-CoA + phosphate <-> acetyl phosphate + CoA in the system. phosphate acetyltransferase;phosphotransacetylase (EC 2.3.1.8), encoded by WP_012739301.1.
- NADP+ + D-threo-isocitrate <-> 2-oxoglutarate + CO2 + NADPH in the system. isocitrate dehydrogenase;NADP-dependent isocitrate dehydrogenase;NADP+-dependent isocitrate dehydrogenase (EC 1.1.1.42), encoded by WP_012739507.1.
- ADP + phosphoenolpyruvate + H+ -> ATP + pyruvate in the system. pyruvate kinase (EC 2.7.1.40), encoded by WP_041688110.1.
- NADH + H+ + pyruvate -> (R)-lactate + NAD+ in the system. D-lactate dehydrogenase (EC 1.1.1.28), encoded by WP_012738455.1.